# Metabolic pathways - Phasianus colchicus (Ring-necked pheasant) (part 11 of 13)
KEGG pathway pcoc01100
Organism: Phasianus colchicus (Ring-necked pheasant) (Eukaryotes > Animals > Birds > Galliformes)
Genes are placed on KEGG's reference pathway by orthology. The organism may not use every step.

Further reactions
* 1,2-Diacyl-sn-glycerol <=> Phosphatidate. ATP + 1,2-Diacyl-sn-glycerol <=> ADP + Phosphatidate (R02240, EC 2.7.1.107). Catalysed by diacylglycerol kinase (ATP): DGKI (116226825), DGKB (116226988), DGKZ (116229172), DGKK (116229545), DGKG (116230972), DGKE (116232422), DGKD (116236370), DGKA (116239265), DGKQ (116239445), DGKH (116244093).
* N-Acetyl-D-glucosamine 6-phosphate <=> D-Glucosamine 6-phosphate. N-Acetyl-D-glucosamine 6-phosphate + H2O <=> D-Glucosamine 6-phosphate + Acetate (R02059, EC 3.5.1.25). Catalysed by N-acetylglucosamine-6-phosphate deacetylase: AMDHD2 (116230314).
* cis-4-Hydroxy-D-proline <=> 1-Pyrroline-4-hydroxy-2-carboxylate. cis-4-Hydroxy-D-proline + Oxygen <=> 1-Pyrroline-4-hydroxy-2-carboxylate + Hydrogen peroxide (R04221, EC 1.4.3.3). Catalysed by D-amino-acid oxidase: DAO.
* 3-(Methylthio)propanoate <=> 1,2-Dihydroxy-5-(methylthio)pent-1-en-3-one. 1,2-Dihydroxy-5-(methylthio)pent-1-en-3-one + Oxygen <=> 3-(Methylthio)propanoate + Formate + CO (R07363, EC 1.13.11.53). Catalysed by 1,2-dihydroxy-3-keto-5-methylthiopentene dioxygenase: ADI1.
* Ethylene oxide <=> Ethylene glycol. Ethylene oxide + H2O <=> Ethylene glycol (R05842, EC 3.3.2.10). Catalysed by soluble epoxide hydrolase / lipid-phosphate phosphatase: EPHX2 (116235639).
* Phytic acid <=> 1-Diphosinositol pentakisphosphate. ATP + Phytic acid <=> ADP + 1-Diphosinositol pentakisphosphate (R05799, EC 2.7.4.24). Catalysed by inositol-hexakisphosphate/diphosphoinositol-pentakisphosphate 1-kinase: PPIP5K1 (116225545), PPIP5K2 (116229800).
* 1-Diphosinositol pentakisphosphate <=> 1D-myo-Inositol 1,5-bis(diphosphate) 2,3,4,6-tetrakisphosphate. ATP + 1-Diphosinositol pentakisphosphate <=> ADP + 1D-myo-Inositol 1,5-bis(diphosphate) 2,3,4,6-tetrakisphosphate (R10548, EC 2.7.4.21). Catalysed by inositol-hexakisphosphate 5-kinase: IP6K3 (116237036), IP6K2 (116238311), IP6K1 (116241095).
* Phytic acid <=> 5-PP-InsP5. ATP + Phytic acid <=> ADP + 5-PP-InsP5 (R09087, EC 2.7.4.21). Catalysed by inositol-hexakisphosphate 5-kinase: IP6K3, IP6K2, IP6K1.
* 5-PP-InsP5 <=> 1D-myo-Inositol 1,5-bis(diphosphate) 2,3,4,6-tetrakisphosphate. ATP + 5-PP-InsP5 <=> ADP + 1D-myo-Inositol 1,5-bis(diphosphate) 2,3,4,6-tetrakisphosphate (R08964, EC 2.7.4.24). Catalysed by inositol-hexakisphosphate/diphosphoinositol-pentakisphosphate 1-kinase: PPIP5K1, PPIP5K2.
* Calcidiol <=> Secalciferol. Calcidiol + 2 Reduced adrenal ferredoxin + 2 H+ + Oxygen <=> Secalciferol + 2 Oxidized adrenal ferredoxin + H2O (R09516, EC 1.14.15.16). Catalysed by vitamin D3 24-hydroxylase: CYP24A1 (116227703).
* Calcitriol <=> Calcitetrol. Calcitriol + 2 Reduced adrenal ferredoxin + 2 H+ + Oxygen <=> Calcitetrol + 2 Oxidized adrenal ferredoxin + H2O (R09515, EC 1.14.15.16). Catalysed by vitamin D3 24-hydroxylase: CYP24A1.
* 1-Acylglycerol <=> 1-Acyl-sn-glycerol 3-phosphate. ATP + 1-Acylglycerol <=> ADP + 1-Acyl-sn-glycerol 3-phosphate (R02757, EC 2.7.1.94). Catalysed by acylglycerol kinase: AGK (116226821).
* 1-Acylglycerol <=> 1,2-Diacyl-sn-glycerol. Acyl-CoA + 1-Acylglycerol <=> CoA + 1,2-Diacyl-sn-glycerol (R03755, EC 2.3.1.22). Catalysed by 2-acylglycerol O-acyltransferase 2: MOGAT2 (116237151); 2-acylglycerol O-acyltransferase 1: MOGAT1 (116230929).
* 1-Acylglycerol <=> 1,2-Diacyl-sn-glycerol. 2,3-Dehydroacyl-CoA + 1-Acylglycerol <=> CoA + 1,2-Diacyl-sn-glycerol (R03756, EC 2.3.1.22). Catalysed by 2-acylglycerol O-acyltransferase 2: MOGAT2; 2-acylglycerol O-acyltransferase 1: MOGAT1.
* Lactosylceramide <=> Globotriaosylceramide. H2O + Globotriaosylceramide <=> D-Galactose + Lactosylceramide (R05961, EC 3.2.1.22). Catalysed by alpha-galactosidase: GLA.
* Globotriaosylceramide <=> Globoside. H2O + Globoside <=> N-Acetyl-D-galactosamine + Globotriaosylceramide (R05963, EC 3.2.1.52). Catalysed by hexosaminidase: HEXB, HEXA.
* Globoside <=> Galactosylgloboside. UDP-D-galactose + Globoside <=> UDP + Galactosylgloboside (R05964, EC 2.4.1.-). Catalysed by beta-1,3-galactosyltransferase 5: B3GALT5.
* Galactosylgloboside <=> Monosialylgalactosylgloboside. CMP-N-acetylneuraminate + Galactosylgloboside <=> CMP + Monosialylgalactosylgloboside (R05967, EC 2.4.3.2). Catalysed by beta-galactoside alpha-2,3-sialyltransferase (sialyltransferase 4A): ST3GAL1; beta-galactoside alpha-2,3-sialyltransferase (sialyltransferase 4B): ST3GAL2.
* Monosialylgalactosylgloboside <=> V3(NeuAc)2-Gb5Cer. Monosialylgalactosylgloboside + CMP-N-acetylneuraminate <=> V3(NeuAc)2-Gb5Cer + CMP (R13175, EC 2.4.3.8). Catalysed by alpha-N-acetylneuraminate alpha-2,8-sialyltransferase (sialyltransferase 8A): ST8SIA1.
* Globoside <=> IV4-alpha-Gal-Gb4Cer. UDP-D-galactose + Globoside <=> UDP + IV4-alpha-Gal-Gb4Cer (R11376, EC 2.4.1.228). Catalysed by lactosylceramide 4-alpha-galactosyltransferase: A4GALT.
* IV4-alpha-Gal-Gb4Cer <=> NORint. UDP-N-acetyl-D-galactosamine + IV4-alpha-Gal-Gb4Cer <=> UDP + NORint (R11379, EC 2.4.1.79). Catalysed by galactosylgalactosylglucosylceramide beta-D-acetylgalactosaminyltransferase: B3GALNT1.
* NORint <=> NOR2 antigen. UDP-D-galactose + NORint <=> UDP + NOR2 antigen (R11377, EC 2.4.1.228). Catalysed by lactosylceramide 4-alpha-galactosyltransferase: A4GALT.
* GM2 <=> GM1. UDP-D-galactose + GM2 <=> UDP + GM1 (R05941, EC 2.4.1.62). Catalysed by ganglioside galactosyltransferase: B3GALT4 (116241646).
* GM1 <=> GD1a. CMP-N-acetylneuraminate + GM1 <=> CMP + GD1a (R05942, EC 2.4.3.2). Catalysed by beta-galactoside alpha-2,3-sialyltransferase (sialyltransferase 4A): ST3GAL1; beta-galactoside alpha-2,3-sialyltransferase (sialyltransferase 4B): ST3GAL2.
* GD1a <=> GT1a. CMP-N-acetylneuraminate + GD1a <=> CMP + GT1a (R05943, EC 2.4.3.-). Catalysed by alpha-N-acetyl-neuraminate alpha-2,8-sialyltransferase (sialyltransferase 8E): ST8SIA5.
* GM2 <=> GM1. GM1 + H2O <=> GM2 + D-Galactose (R06010, EC 3.2.1.23). Catalysed by beta-galactosidase: GLB1.
* GM3 <=> GM2. GM2 + H2O <=> GM3 + N-Acetyl-D-galactosamine (R06004, EC 3.2.1.52). Catalysed by hexosaminidase: HEXB, HEXA.
* GD2 <=> GD1b. UDP-D-galactose + GD2 <=> UDP + GD1b (R05948, EC 2.4.1.62). Catalysed by ganglioside galactosyltransferase: B3GALT4.
* GD1b <=> GT1b. CMP-N-acetylneuraminate + GD1b <=> CMP + GT1b (R05949, EC 2.4.3.2). Catalysed by beta-galactoside alpha-2,3-sialyltransferase (sialyltransferase 4A): ST3GAL1; beta-galactoside alpha-2,3-sialyltransferase (sialyltransferase 4B): ST3GAL2.
* GT1b <=> GQ1b. CMP-N-acetylneuraminate + GT1b <=> CMP + GQ1b (R05950, EC 2.4.99.-). Catalysed by alpha-N-acetyl-neuraminate alpha-2,8-sialyltransferase (sialyltransferase 8E): ST8SIA5.
* GT2 <=> GT1c. UDP-D-galactose + GT2 <=> UDP + GT1c (R05953, EC 2.4.1.62). Catalysed by ganglioside galactosyltransferase: B3GALT4.
* Choline phosphate <=> Choline. Choline phosphate + H2O <=> Choline + Orthophosphate (R06871, EC 3.1.3.75). Catalysed by phosphoethanolamine/phosphocholine phosphatase: PHOSPHO1 (116233737).
* Phosphatidylethanolamine <=> Phosphatidate. Phosphatidylethanolamine + H2O <=> Ethanolamine + Phosphatidate (R02051, EC 3.1.4.4). Catalysed by phospholipase D1/2: PLD1; phospholipase D3/4: PLD4.
* Phosphatidylethanolamine <=> Phosphatidylserine. Phosphatidylethanolamine + L-Serine <=> Phosphatidylserine + Ethanolamine (R07376, EC 2.7.8.29). Catalysed by phosphatidylserine synthase 2: PTDSS2 (116237923).
* CDP-diacylglycerol <=> Phosphatidylglycerophosphate. CDP-diacylglycerol + sn-Glycerol 3-phosphate <=> CMP + Phosphatidylglycerophosphate (R01801, EC 2.7.8.5). Catalysed by CDP-diacylglycerol---glycerol-3-phosphate 3-phosphatidyltransferase: PGS1 (116232542).
* CDP-diacylglycerol + Phosphatidylglycerol <=> Cardiolipin. Phosphatidylglycerol + CDP-diacylglycerol <=> Cardiolipin + CMP (R02030, EC 2.7.8.41). Catalysed by cardiolipin synthase (CMP-forming): CRLS1 (116231155).
* D-Glucose 6-phosphate <=> D-Glucose. ATP + D-Glucose <=> ADP + D-Glucose 6-phosphate (R00299, EC 2.7.1.1, 2.7.1.2). Catalysed by hexokinase: HK2, HK3, 116235018, HK1; glucokinase: GCK.
* D-Glucose 6-phosphate <=> D-Glucose. D-Glucose 6-phosphate + H2O <=> D-Glucose + Orthophosphate (R00303, EC 3.1.3.9). Catalysed by glucose-6-phosphatase: G6PC2, G6PC1, G6PC3.
* D-Glucose 6-phosphate <=> D-Fructose 6-phosphate (R00771, EC 5.3.1.9). Catalysed by glucose-6-phosphate isomerase: GPI.
* D-Glucose 6-phosphate <=> 1D-myo-Inositol 3-phosphate (R07324, EC 5.5.1.4). Catalysed by myo-inositol-1-phosphate synthase: ISYNA1 (116235715).
* D-Ornithine <=> 5-Amino-2-oxopentanoic acid. D-Ornithine + H2O + Oxygen <=> 5-Amino-2-oxopentanoic acid + Ammonia + Hydrogen peroxide (R02457, EC 1.4.3.3). Catalysed by D-amino-acid oxidase: DAO.
* Lactosylceramide <=> Glucosylceramide. Lactosylceramide + H2O <=> Glucosylceramide + D-Galactose (R03355, EC 3.2.1.23). Catalysed by beta-galactosidase: GLB1.
* GA2 <=> Asialo-GM1. UDP-D-galactose + GA2 <=> UDP + Asialo-GM1 (R05956, EC 2.4.1.62). Catalysed by ganglioside galactosyltransferase: B3GALT4.
* Asialo-GM1 <=> GM1b. CMP-N-acetylneuraminate + Asialo-GM1 <=> CMP + GM1b (R05957, EC 2.4.3.2). Catalysed by beta-galactoside alpha-2,3-sialyltransferase (sialyltransferase 4A): ST3GAL1; beta-galactoside alpha-2,3-sialyltransferase (sialyltransferase 4B): ST3GAL2.
* GM1b <=> GD1c. CMP-N-acetylneuraminate + GM1b <=> CMP + GD1c (R05958). Catalysed by alpha-N-acetyl-neuraminate alpha-2,8-sialyltransferase (sialyltransferase 8E): ST8SIA5.
* Lactosylceramide <=> Lactosylceramide sulfate. 3'-Phosphoadenylyl sulfate + Lactosylceramide <=> Adenosine 3',5'-bisphosphate + Lactosylceramide sulfate (R12960, EC 2.8.2.11). Catalysed by galactosylceramide sulfotransferase: GAL3ST1.
* Lactosylceramide sulfate <=> Gangliotriaosylceramide-II3 sulfate. Gangliotriaosylceramide-II3 sulfate + H2O <=> Lactosylceramide sulfate + N-Acetyl-D-galactosamine (R12963, EC 3.2.1.52). Catalysed by hexosaminidase: HEXB, HEXA.
* Lactosylceramide <=> Lactosylceramide sulfate. Lactosylceramide sulfate + H2O <=> Lactosylceramide + Sulfate (R12961, EC 3.1.6.8). Catalysed by arylsulfatase A: ARSA.
* Glutathione <=> Cys-Gly. Glutathione + H2O <=> Cys-Gly + L-Glutamate (R00494, EC 3.4.19.13). Catalysed by gamma-glutamyltranspeptidase / glutathione hydrolase: GGT7 (116236860); gamma-glutamyltranspeptidase / glutathione hydrolase / leukotriene-C4 hydrolase: GGT1 (116228470), GGT5 (116228471).
* Cys-Gly <=> Glycine + L-Cysteine. Cys-Gly + H2O <=> L-Cysteine + Glycine (R00899, EC 3.4.11.1, 3.4.11.2). Catalysed by aminopeptidase N: ANPEP (116225516); cytosol aminopeptidase: LAP3 (116225819).
* Glutathione <=> (5-L-Glutamyl)-L-amino acid. Glutathione + L-Amino acid <=> Cys-Gly + (5-L-Glutamyl)-L-amino acid (R01262, EC 2.3.2.2). Catalysed by gamma-glutamyltranspeptidase / glutathione hydrolase: GGT7; gamma-glutamyltranspeptidase / glutathione hydrolase / leukotriene-C4 hydrolase: GGT1, GGT5.
* (5-L-Glutamyl)-L-amino acid <=> 5-Oxoproline. (5-L-Glutamyl)-L-amino acid <=> 5-Oxoproline + L-Amino acid (R03749, EC 4.3.2.9). Catalysed by gamma-glutamylcyclotransferase: GGCT.
* Glutathione <=> R-S-Glutathione. RX + Glutathione <=> Halide + R-S-Glutathione (R03522, EC 2.5.1.18). Catalysed by glutathione S-transferase: MGST2 (116226100), MGST1 (116226893), 116228481, GSTT2B (116228483), MGST3 (116230470), GSTO1 (116231643), 116238756, 116240399, 116240643, 116240797, 116240798; prostaglandin-H2 D-isomerase / glutathione transferase: HPGDS (116238035); glutathione S-transferase kappa 1: GSTK1 (116240011); glutathione transferase: LANCL1 (116235916).
* R-S-Glutathione <=> R-S-Cysteinylglycine. R-S-Glutathione + H2O <=> R-S-Cysteinylglycine + L-Glutamate (R03916, EC 2.3.2.2). Catalysed by gamma-glutamyltranspeptidase / glutathione hydrolase: GGT7; gamma-glutamyltranspeptidase / glutathione hydrolase / leukotriene-C4 hydrolase: GGT1, GGT5.
* R-S-Cysteinylglycine <=> S-Substituted L-cysteine. R-S-Cysteinylglycine + H2O <=> S-Substituted L-cysteine + Glycine (R04951, EC 3.4.11.1, 3.4.11.2). Catalysed by aminopeptidase N: ANPEP; cytosol aminopeptidase: LAP3.
* S-Substituted L-cysteine <=> S-Substituted N-acetyl-L-cysteine. Acetyl-CoA + S-Substituted L-cysteine <=> CoA + S-Substituted N-acetyl-L-cysteine (R04950, EC 2.3.1.80). Catalysed by N-acetyltransferase 8: 116225638, 116225639, 116241588.
* Glutathione disulfide <=> Glutathione. 2 Glutathione + NADP+ <=> Glutathione disulfide + NADPH + H+ (R00115, EC 1.8.1.7). Catalysed by glutathione reductase (NADPH): GSR (116238027).
* Glutathione <=> 5-Oxoproline + Cys-Gly. Glutathione <=> Cys-Gly + 5-Oxoproline (R11861, EC 4.3.2.7). Catalysed by glutathione-specific gamma-glutamylcyclotransferase: CHAC1 (116229196), CHAC2 (116231855).
* Glutathione disulfide <=> Glutathione. Hydrogen peroxide + 2 Glutathione <=> Glutathione disulfide + 2 H2O (R00274, EC 1.11.1.9). Catalysed by glutathione peroxidase: GPX3 (116232145), GPX7 (116234770), GPX2 (116237863), GPX8 (116239356), GPX1 (116240925).
* Glutathione disulfide <=> Glutathione. Insulin + 2 Glutathione <=> Reduced insulin + Glutathione disulfide (R02824, EC 1.8.4.2). Catalysed by protein-disulfide reductase (glutathione): TXNDC12 (116234682).
* Glutathione disulfide <=> Glutathione. Lipid hydroperoxide + 2 Glutathione <=> Lipid + Glutathione disulfide + 2 H2O (R03167, EC 1.11.1.12). Catalysed by phospholipid-hydroperoxide glutathione peroxidase: GPX4 (116235806).
* Glutathione disulfide <=> Glutathione. Protein dithiol + Glutathione disulfide <=> Protein disulfide + 2 Glutathione (R03915, EC 1.8.4.2). Catalysed by protein-disulfide reductase (glutathione): TXNDC12.
* Glutathione disulfide <=> Glutathione. 2 Glutathione + ROOH <=> Glutathione disulfide + H2O + ROH (R12578, EC 1.11.1.27). Catalysed by peroxiredoxin 6: PRDX6.
* Lc4Cer <=> 3'-isoLM1. CMP-N-acetylneuraminate + Lc4Cer <=> CMP + 3'-isoLM1 (R06153, EC 2.4.3.6). Catalysed by N-acetyllactosaminide alpha-2,3-sialyltransferase (sialyltransferase 6): ST3GAL3 (116233838); beta-galactoside alpha-2,3-sialyltransferase (sialyltransferase 4C): ST3GAL4 (116233048).
* 3'-isoLM1 <=> Fuc-3'-isoLM1. GDP-L-fucose + 3'-isoLM1 <=> GDP + Fuc-3'-isoLM1 (R06165, EC 2.4.1.65). Catalysed by galactoside 3(4)-fucosyltransferase 3: FUT6 (116236122).
* IV2Fuc-Lc4Cer <=> IV2Fuc,III4Fuc-Lc4Cer. GDP-L-fucose + IV2Fuc-Lc4Cer <=> GDP + IV2Fuc,III4Fuc-Lc4Cer (R06163, EC 2.4.1.65). Catalysed by galactoside 3(4)-fucosyltransferase 3: FUT6.
* Type IB glycolipid <=> BLeb glycolipid. GDP-L-fucose + Type IB glycolipid <=> GDP + BLeb glycolipid (R06164, EC 2.4.1.65). Catalysed by galactoside 3(4)-fucosyltransferase 3: FUT6.
* Paragloboside <=> nLc5Cer. UDP-N-acetyl-D-glucosamine + Paragloboside <=> UDP + nLc5Cer (R05975, EC 2.4.1.149). Catalysed by N-acetyllactosaminide beta-1,3-N-acetylglucosaminyltransferase: B3GNT2 (116232562); beta-1,3-N-acetylglucosaminyltransferase 3: B3GNT3 (116235881); beta-1,3-N-acetylglucosaminyltransferase 4: B3GNT4 (116228603).
* nLc5Cer <=> nLc6Cer. UDP-D-galactose + nLc5Cer <=> UDP + nLc6Cer (R06033, EC 2.4.1.-). Catalysed by beta-1,4-galactosyltransferase 1: B4GALT1; beta-1,4-galactosyltransferase 3: B4GALT3, 116242432; beta-1,4-galactosyltransferase 4: B4GALT4.
* nLc6Cer <=> (Gal)3 (Glc)1 (GlcNAc)3 (Cer)1. UDP-N-acetyl-D-glucosamine + nLc6Cer <=> UDP + G00077 (R06189, EC 2.4.1.150). Catalysed by N-acetyllactosaminide beta-1,6-N-acetylglucosaminyltransferase: 116226449, 116226450, 116241361.
* Type II B antigen <=> III3,IV2Fuca,IV3Gala-nLc4-Cer. Type II B antigen + GDP-L-fucose <=> III3,IV2Fuca,IV3Gala-nLc4-Cer + GDP (R13174, EC 2.4.1.65). Catalysed by galactoside 3(4)-fucosyltransferase 3: FUT6.
* IV2Fuc-nLc4Cer <=> III3,IV2Fuc-nLc4Cer. GDP-L-fucose + IV2Fuc-nLc4Cer <=> GDP + III3,IV2Fuc-nLc4Cer (R06095, EC 2.4.1.152, 2.4.1.65, 2.4.1.-). Catalysed by galactoside 3(4)-fucosyltransferase 3: FUT6; 4-galactosyl-N-acetylglucosaminide 3-alpha-L-fucosyltransferase: FUT9 (116240730); galactoside alpha-1,3-fucosyltransferase 4: FUT4 (116244447).
* Paragloboside <=> III3Fuc-nLc4Cer. GDP-L-fucose + Paragloboside <=> GDP + III3Fuc-nLc4Cer (R06025, EC 2.4.1.152, 2.4.1.65, 2.4.1.-). Catalysed by galactoside 3(4)-fucosyltransferase 3: FUT6; 4-galactosyl-N-acetylglucosaminide 3-alpha-L-fucosyltransferase: FUT9; galactoside alpha-1,3-fucosyltransferase 4: FUT4.
* Paragloboside <=> IV4Gala-nLc4-Cer. UDP-D-galactose + Paragloboside <=> UDP + IV4Gala-nLc4-Cer (R11375, EC 2.4.1.228). Catalysed by lactosylceramide 4-alpha-galactosyltransferase: A4GALT.
* Paragloboside <=> PX2. UDP-N-acetyl-D-galactosamine + Paragloboside <=> UDP + PX2 (R11378, EC 2.4.1.79). Catalysed by galactosylgalactosylglucosylceramide beta-D-acetylgalactosaminyltransferase: B3GALNT1.
* Dolichyl diphosphate <=> Dolichyl phosphate. Dolichyl diphosphate + H2O <=> Dolichyl phosphate + Orthophosphate (R01004, EC 3.6.1.43). Catalysed by dolichyldiphosphatase: DOLPP1 (116234234).
* Peptide <=> L-Proline. Peptide + H2O <=> L-Proline + Peptide (R00135, EC 3.4.11.5). Catalysed by cytosol aminopeptidase: LAP3.
* Pyridoxal <=> Pyridoxal phosphate. Pyridoxal phosphate + H2O <=> Pyridoxal + Orthophosphate (R00173, EC 3.1.3.74). Catalysed by pyridoxal phosphatase: PDXP; pyridoxal phosphate phosphatase PHOSPHO2: PHOSPHO2.
* P1,P3-Bis(5'-adenosyl) triphosphate <=> ADP. P1,P3-Bis(5'-adenosyl) triphosphate + H2O <=> ADP + AMP (R00187, EC 3.6.1.29). Catalysed by bis(5'-adenosyl)-triphosphatase: FHIT (116237313); ectonucleotide pyrophosphatase/phosphodiesterase family member 4: ENPP4 (116236337).
* 4-Hydroxy-2-oxoglutarate <=> Glyoxylate. 4-Hydroxy-2-oxoglutarate <=> Pyruvate + Glyoxylate (R00470, EC 4.1.3.16). Catalysed by 4-hydroxy-2-oxoglutarate aldolase: HOGA1.
* L-Asparagine <=> L-Aspartate. L-Asparagine + H2O <=> L-Aspartate + Ammonia (R00485, EC 3.5.1.1). Catalysed by L-asparaginase / beta-aspartyl-peptidase: ASRGL1 (116240414).
* L-Asparagine <=> L-Aspartate. ATP + L-Aspartate + L-Glutamine + H2O <=> AMP + Diphosphate + L-Asparagine + L-Glutamate (R00578, EC 6.3.5.4). Catalysed by asparagine synthase (glutamine-hydrolysing): ASNS (116243263).
* ITP <=> IDP. ITP + H2O <=> IDP + Orthophosphate (R00719, EC 3.6.1.5). Catalysed by apyrase: ENTPD3, ENTPD1, ENTPD8, 116234125, 116234420.
* IDP <=> IMP. IDP + H2O <=> IMP + Orthophosphate (R00961, EC 3.6.1.5, 3.6.1.6, 3.6.1.64). Catalysed by apyrase: ENTPD3, ENTPD1, ENTPD8, 116234125, 116234420; ectonucleoside triphosphate diphosphohydrolase 5/6: ENTPD5, ENTPD6; soluble calcium-activated nucleotidase 1: CANT1; ectonucleoside triphosphate diphosphohydrolase 4: ENTPD4; U8 snoRNA-decapping enzyme: 116240186.
* ITP <=> IMP. ITP + H2O <=> IMP + Diphosphate (R00720, EC 3.6.1.66). Catalysed by XTP/dITP diphosphohydrolase: ITPA.
* ITP <=> IDP. ATP + IDP <=> ADP + ITP (R00722, EC 2.7.4.6). Catalysed by nucleoside-diphosphate kinase: NME3, NME4, 116232403, 116232404, NME6, NME7; adenylate/nucleoside-diphosphate kinase: AK9.
* Ethanol <=> Acetaldehyde. Ethanol + NADP+ <=> Acetaldehyde + NADPH + H+ (R00746, EC 1.1.1.2). Catalysed by alcohol dehydrogenase (NADP+): AKR1A1.
* Ethanol <=> Acetaldehyde. Ethanol + NAD+ <=> Acetaldehyde + NADH + H+ (R00754, EC 1.1.1.1). Catalysed by S-(hydroxymethyl)glutathione dehydrogenase / alcohol dehydrogenase: 116239125; alcohol dehydrogenase 1/7: 116238899, 116241697.
* D-Sorbitol <=> D-Fructose. D-Sorbitol + NAD+ <=> D-Fructose + NADH + H+ (R00875, EC 1.1.1.14). Catalysed by L-iditol 2-dehydrogenase: SORD.
* beta-Alanyl-L-arginine <=> beta-Alanine. ATP + L-Arginine + beta-Alanine <=> ADP + Orthophosphate + beta-Alanyl-L-arginine (R00912, EC 6.3.2.11). Catalysed by carnosine synthase: CARNS1.
* Dolichyl phosphate D-mannose <=> GDP-mannose + Dolichyl phosphate. GDP-mannose + Dolichyl phosphate <=> GDP + Dolichyl phosphate D-mannose (R01009, EC 2.4.1.83). Catalysed by dolichol-phosphate mannosyltransferase: DPM1 (116244364); dolichol phosphate-mannose biosynthesis regulatory protein: DPM2; dolichol-phosphate mannosyltransferase subunit 3: DPM3 (116243459).
* D-Ribose <=> D-Ribose 5-phosphate. ATP + D-Ribose <=> ADP + D-Ribose 5-phosphate (R01051, EC 2.7.1.15). Catalysed by ribokinase: RBKS (116229744).
* ADP-ribose <=> D-Ribose 5-phosphate. ADP-ribose + H2O <=> AMP + D-Ribose 5-phosphate (R01054, EC 3.6.1.13, 3.6.1.53). Catalysed by manganese-dependent ADP-ribose/CDP-alcohol diphosphatase: ADPRM (116235560); ADP-ribose diphosphatase / 8-oxo-dGDP phosphatase / ADP-D-ribose pyrophosphorylase: NUDT5 (116242624); ADP-ribose diphosphatase: NUDT9 (116231093).
* Histamine <=> L-Histidine. L-Histidine <=> Histamine + CO2 (R01167, EC 4.1.1.22). Catalysed by histidine decarboxylase: HDC (116225336).
* 2-Oxosuccinamate <=> Oxaloacetate. 2-Oxosuccinamate + H2O <=> Oxaloacetate + Ammonia (R00348, EC 3.5.1.3). Catalysed by omega-amidase: NIT2.
* Acyl-[acyl-carrier protein] <=> trans-2,3-Dehydroacyl-[acyl-carrier protein]. Acyl-[acyl-carrier protein] + NADP+ <=> trans-2,3-Dehydroacyl-[acyl-carrier protein] + NADPH + H+ (R01404, EC 1.3.1.-). Catalysed by fatty acid synthase, animal type: FASN; mitochondrial enoyl-[acyl-carrier protein] reductase / trans-2-enoyl-CoA reductase: MECR.
* D-Xylose <=> D-Xylonolactone. D-Xylose + NADP+ <=> D-Xylonolactone + NADPH + H+ (R01430, EC 1.1.1.179). Catalysed by dihydrodiol dehydrogenase / D-xylose 1-dehydrogenase (NADP): DHDH (116240033).
* D-Xylose <=> Xylitol. Xylitol + NADP+ <=> D-Xylose + NADPH + H+ (R01431, EC 1.1.1.21). Catalysed by aldehyde reductase: AKR1B1, 116226881, 116226886.
* Cob(I)alamin <=> Cobamide coenzyme. ATP + Cob(I)alamin <=> Triphosphate + Cobamide coenzyme (R01492, EC 2.5.1.17). Catalysed by cob(I)alamin adenosyltransferase: MMAB.
* Deoxycytidine <=> dCMP. dCMP + H2O <=> Deoxycytidine + Orthophosphate (R01664, EC 3.1.3.5, 3.1.3.89). Catalysed by 5'-nucleotidase: NT5C1A, 116231320, NT5C2, NT5M, NT5C1B, 116243050; 5'-deoxynucleotidase: HDDC2; 5'-nucleotidase: NT5E.
* Deoxycytidine <=> dCMP. ATP + Deoxycytidine <=> ADP + dCMP (R01666, EC 2.7.1.74). Catalysed by deoxycitidine/deoxyadenosine/deoxyguanosine kinase: DCK, 116232174.
* Butanoic acid <=> Butanoyl-CoA. ATP + Butanoic acid + CoA <=> AMP + Diphosphate + Butanoyl-CoA (R01176, EC 6.2.1.2). Catalysed by medium-chain acyl-CoA synthetase: 116230333, 116230337, ACSM3 (116230342).
* Pyridoxal <=> 4-Pyridoxate. Pyridoxal + Oxygen + H2O <=> 4-Pyridoxate + Hydrogen peroxide (R01709, EC 1.2.3.1). Catalysed by aldehyde oxidase: 116233962, 116233971.
* Pyridoxal <=> Pyridoxamine. Pyridoxamine + H2O + Oxygen <=> Pyridoxal + Ammonia + Hydrogen peroxide (R01710, EC 1.4.3.5). Catalysed by pyridoxamine 5'-phosphate oxidase: PNPO.
* Pyridoxal <=> Pyridoxine. Pyridoxine + Oxygen <=> Pyridoxal + Hydrogen peroxide (R01711, EC 1.4.3.5). Catalysed by pyridoxamine 5'-phosphate oxidase: PNPO.
* (R)-S-Lactoylglutathione <=> (R)-Lactate. (R)-S-Lactoylglutathione + H2O <=> Glutathione + (R)-Lactate (R01736, EC 3.1.2.6). Catalysed by hydroxyacylglutathione hydrolase: HAGH (116237627).
* D-Sorbitol <=> alpha-D-Glucose. D-Sorbitol + NADP+ <=> alpha-D-Glucose + NADPH + H+ (R01787, EC 1.1.1.21). Catalysed by aldehyde reductase: AKR1B1, 116226881, 116226886.
* Sedoheptulose <=> Sedoheptulose 7-phosphate. ATP + Sedoheptulose <=> ADP + Sedoheptulose 7-phosphate (R01844, EC 2.7.1.14). Catalysed by sedoheptulokinase: SHPK (116228007).
* D-Glucosamine <=> D-Glucosamine 6-phosphate. ATP + D-Glucosamine <=> ADP + D-Glucosamine 6-phosphate (R01961, EC 2.7.1.1). Catalysed by hexokinase: HK2, HK3, 116235018, HK1.
* Histamine <=> Imidazole-4-acetaldehyde. Histamine + Oxygen + H2O <=> Imidazole-4-acetaldehyde + Ammonia + Hydrogen peroxide (R02150, EC 1.4.3.22). Catalysed by diamine oxidase: AOC1.
* Imidazole-4-acetaldehyde <=> Imidazole-4-acetate. Imidazole-4-acetaldehyde + NAD+ + H2O <=> Imidazole-4-acetate + NADH + H+ (R04065, EC 1.2.1.3). Catalysed by aldehyde dehydrogenase (NAD+): ALDH3A2, ALDH2; aldehyde dehydrogenase family 9 member A1: ALDH9A1; aldehyde dehydrogenase family 7 member A1: ALDH7A1.
* Histamine <=> N-Methylhistamine. S-Adenosyl-L-methionine + Histamine <=> S-Adenosyl-L-homocysteine + N-Methylhistamine (R02155, EC 2.1.1.8). Catalysed by histamine N-methyltransferase: 116227438.
* N-Methylhistamine <=> Methylimidazole acetaldehyde. N-Methylhistamine + H2O + Oxygen <=> Methylimidazole acetaldehyde + Ammonia + Hydrogen peroxide (R04674, EC 1.4.3.22, 1.4.3.4). Catalysed by monoamine oxidase: 116229859, MAOB; diamine oxidase: AOC1.
* Methylimidazole acetaldehyde <=> Methylimidazoleacetic acid. Methylimidazole acetaldehyde + NAD+ + H2O <=> Methylimidazoleacetic acid + NADH + H+ (R04996, EC 1.2.1.5). Catalysed by aldehyde dehydrogenase (NAD(P)+): 116237854, 116237855, 116237856.
* 5alpha-Pregnane-3,20-dione <=> Progesterone. 5alpha-Pregnane-3,20-dione + NADP+ <=> Progesterone + NADPH + H+ (R02208, EC 1.3.1.22). Catalysed by 3-oxo-5-alpha-steroid 4-dehydrogenase 1: SRD5A1; 3-oxo-5-alpha-steroid 4-dehydrogenase 2: SRD5A2; 3-oxo-5-alpha-steroid 4-dehydrogenase 3 / polyprenol reductase: SRD5A3.
* Prostaglandin H2 <=> Prostaglandin G2. Prostaglandin H2 + Acceptor + H2O <=> Prostaglandin G2 + Reduced acceptor (R00073, EC 1.14.99.1). Catalysed by prostaglandin-endoperoxide synthase 1: PTGS1 (116234371); prostaglandin-endoperoxide synthase 2: PTGS2 (116238667).
* Prostaglandin G2 <=> Arachidonate. Arachidonate + 2 Oxygen <=> Prostaglandin G2 (R01590, EC 1.14.99.1). Catalysed by prostaglandin-endoperoxide synthase 1: PTGS1; prostaglandin-endoperoxide synthase 2: PTGS2.
* Arachidonate <=> Phosphatidylcholine. Phosphatidylcholine + H2O <=> 1-Acyl-sn-glycero-3-phosphocholine + Arachidonate (R01317, EC 3.1.1.4). Catalysed by secretory phospholipase A2: PROCA1, PLA2G3, 116228315, 116228419, PLA2G12A, PLA2G12B, PLA2G10, 116242352, 116242489, 116242736, 116242737; cytosolic phospholipase A2: 116228998, 116229000, 116229001, 116229002, 116229029, 116229030, PLA2G4F, 116229214, 116229215, PLA2G4A; calcium-independent phospholipase A2: PLA2G6.
* Arachidonate <=> 14,15-EET. Arachidonate + Oxygen + NADPH + H+ <=> 14,15-EET + NADP+ + H2O (R07048, EC 1.14.14.1). Catalysed by cytochrome P450 family 2 subfamily C: 116234486; cytochrome P450 family 2 subfamily J: 116235297, 116236300, 116236311.
* 14,15-EET <=> 14,15-DHET. 14,15-EET + H2O <=> 14,15-DHET (R07108, EC 3.3.2.10). Catalysed by soluble epoxide hydrolase / lipid-phosphate phosphatase: EPHX2.
* Arachidonate <=> 11,12-EET. Arachidonate + Oxygen + NADPH + H+ <=> 11,12-EET + NADP+ + H2O (R07050, EC 1.14.14.1). Catalysed by cytochrome P450 family 2 subfamily C: 116234486; cytochrome P450 family 2 subfamily J: 116235297, 116236300, 116236311.
* 11,12-EET <=> 11,12-DHET. 11,12-EET + H2O <=> 11,12-DHET (R07109, EC 3.3.2.10). Catalysed by soluble epoxide hydrolase / lipid-phosphate phosphatase: EPHX2.
* Arachidonate <=> 8,9-EET. Arachidonate + Oxygen + NADPH + H+ <=> 8,9-EET + NADP+ + H2O (R07051, EC 1.14.14.1). Catalysed by cytochrome P450 family 2 subfamily C: 116234486; cytochrome P450 family 2 subfamily J: 116235297, 116236300, 116236311.
* 8,9-EET <=> 8,9-DHET. 8,9-EET + H2O <=> 8,9-DHET (R07110, EC 3.3.2.10). Catalysed by soluble epoxide hydrolase / lipid-phosphate phosphatase: EPHX2.
* Arachidonate <=> 5,6-EET. Arachidonate + Oxygen + NADPH + H+ <=> 5,6-EET + NADP+ + H2O (R07052, EC 1.14.14.1). Catalysed by cytochrome P450 family 2 subfamily C: 116234486; cytochrome P450 family 2 subfamily J: 116235297, 116236300, 116236311.
* 5,6-EET <=> 5,6-DHET. 5,6-EET + H2O <=> 5,6-DHET (R07111, EC 3.3.2.10). Catalysed by soluble epoxide hydrolase / lipid-phosphate phosphatase: EPHX2.
* Prostaglandin D2 <=> Prostaglandin H2. Prostaglandin H2 <=> Prostaglandin D2 (R02266, EC 5.3.99.2). Catalysed by prostaglandin-H2 D-isomerase: 116234114; prostaglandin-H2 D-isomerase / glutathione transferase: HPGDS.
* Thromboxane A2 <=> Prostaglandin H2. Prostaglandin H2 <=> Thromboxane A2 (R02268, EC 5.3.99.5). Catalysed by thromboxane-A synthase: TBXAS1 (116226795).
* Nicotinamide-beta-riboside <=> Nicotinamide. Nicotinamide-beta-riboside + Orthophosphate <=> Nicotinamide + alpha-D-Ribose 1-phosphate (R02294, EC 2.4.2.1). Catalysed by purine-nucleoside phosphorylase: PNP.
* Nicotinamide-beta-riboside <=> Nicotinamide D-ribonucleotide. Nicotinamide D-ribonucleotide + H2O <=> Nicotinamide-beta-riboside + Orthophosphate (R02323, EC 3.1.3.5). Catalysed by 5'-nucleotidase: NT5C1A, 116231320, NT5C2, NT5M, NT5C1B, 116243050; 5'-nucleotidase: NT5E.
* Nicotinamide D-ribonucleotide <=> NAD+. NAD+ + H2O <=> AMP + Nicotinamide D-ribonucleotide (R00103, EC 3.6.1.22, 3.6.1.9). Catalysed by ectonucleotide pyrophosphatase/phosphodiesterase family member 1/3: ENPP3, ENPP1; NAD+ diphosphatase: NUDT12, NUDT13.
